One subsystem of HS (PaulineGHG/aucomana), a genome-scale metabolic model of an organism or community that the file does not name: 3 reactions and 7 genes.

reaction | equation | compartment | EC | gene rule | PMID
CDP-diacylglycerol--glycerol-3-phosphate 3-phosphatidyltransferase | a CDP-diacylglycerol + sn-glycerol 3-phosphate → CMP + 1-(3-sn-phosphatidyl)-sn-glycerol 3-phosphate + H+ | cytosol | - | (EcHS_A1842) or (EcHS_A1491) or (EcHS_A2010) | -
phosphatidylglycerophosphatase B | 1-(3-sn-phosphatidyl)-sn-glycerol 3-phosphate + H2O → an L-1-phosphatidyl-sn-glycerol + phosphate | cytosol | - | (EcHS_A1389) or (EcHS_A0489) or (EcHS_A2312) | -
CARDIOLIPSYN-RXN | 2 an L-1-phosphatidyl-sn-glycerol → a cardiolipin + glycerol | cytosol | - | EcHS_A1358 | -

Subsystem: cardiolipin biosynthesis I